Transport, extracellular in an organism or community that the file does not name (part 7 of 18)
Subsystem of Recon (CompBtBs/COBRAxy), a genome-scale metabolic model of an organism or community that the file does not name. It holds 2652 reactions and 291 genes.

reaction | equation | compartment | EC | gene rule | PMID
Amino Acid-Polyamine-Organocation (Apc) Tcdb:2.A.3.8.15 | Glycine [cytosol] + Ornithine [extracellular space] -> Ornithine [cytosol] + Glycine [extracellular space] | several | - | G_11136__46__1 [SLC7A9] | 14770309, 14770310
Y+Lat2 Utilized Transport | Sodium [extracellular space] + Ornithine [cytosol] + Glycine [extracellular space] -> Sodium [cytosol] + Glycine [cytosol] + Ornithine [extracellular space] | several | - | G_9057__46__1 [SLC7A6] | 14770309, 14770310
Hydrolysis of Glycylycine for Uptake | Water + Glycyl-Glycine <-> 2 Glycine | cytosol | - | G_84735__46__1 [CNDP1] or G_55748__46__1 [CNDP2] | 12473676, 6993048, 4919261, 20178671
Hydrolysis of Glycylsarcosine for Uptake | Water + Glycylsarcosine <-> Glycine + Sarcosine | cytosol | - | G_1200__46__1 [TPP1] | 6746633, 3293467, 4778946, 7171621
Transport of Glycine with Symport of Sodium And Antiport of Proton by Snat5 Transporter | Proton [cytosol] + Sodium [extracellular space] + Glycine [extracellular space] <-> Proton [extracellular space] + Sodium [cytosol] + Glycine [cytosol] | several | - | G_92745__46__1 [SLC38A5] | 12845534, 18195088
Hydrolysis of Glycylproline | Water + L-Prolinylglycine <-> Glycine + L-Proline | cytosol | - | G_5184__46__1 [PEPD] | 15552267
Hydrolysis of Leucylglycine | Water + Leucyl-Glycine <-> Glycine + L-Leucine | cytosol | 3.4.11.1 | - | -
Hydrolysis of Glycylleucine | Water + Glycylleucine <-> Glycine + L-Leucine | cytosol | 3.4.11.2 | G_1800__46__1 [DPEP1] or G_55748__46__1 [CNDP2] | 4074331, 964683
Hydrolysis of Prolylglycine | Water + Glycylproline <-> Glycine + L-Proline | cytosol | 3.4.13.18 | G_5184__46__1 [PEPD] | 14580160, 2317925, 18340504
Glycine Reversible Transport via Proton Symport | Proton [extracellular space] + Glycine [extracellular space] <-> Proton [cytosol] + Glycine [cytosol] | several | - | G_153201__46__1 [SLC36A2] or G_206358__46__1 [SLC36A1] | 11390972, 11959859
Amino Acid-Polyamine-Organocation (Apc) Tcdb:2.A.3.8.1 | L-Serine [extracellular space] + L-Proline [cytosol] <-> L-Serine [cytosol] + L-Proline [extracellular space] | several | - | G_8140__46__1 [SLC7A5] | 14770309, 14770310
Na+/Proline-L Symporter | Sodium [extracellular space] + L-Proline [extracellular space] -> Sodium [cytosol] + L-Proline [cytosol] | several | - | G_55089__46__1 [SLC38A4] or G_81539__46__1 [SLC38A1] or G_54407__46__1 [SLC38A2] or (G_340024__46__1 [SLC6A19] and G_57393__46__1 [CLTRN]) or (G_340024__46__1 [SLC6A19] and G_59272__46__1 [ACE2]) | 10747860, 10891391, 10930503, 11325958, 11342143, 11414754
Amino Acid-Polyamine-Organocation (Apc) Tcdb:2.A.3.8.1 | L-Methionine [extracellular space] + L-Proline [cytosol] <-> L-Methionine [cytosol] + L-Proline [extracellular space] | several | - | G_8140__46__1 [SLC7A5] | 14770309, 14770310
L-Methionine Transport via Diffusion (Extracellular to Cytosol) | L-Methionine [extracellular space] <-> L-Methionine [cytosol] | several | - | G_8501__46__1 [SLC43A1] or G_124935__46__1 [SLC43A2] | 12930836, 14624363, 15659399
Amino Acid-Polyamine-Organocation (Apc) Tcdb:2.A.3.8.1 | L-Serine [extracellular space] + L-Methionine [cytosol] <-> L-Serine [cytosol] + L-Methionine [extracellular space] | several | - | G_8140__46__1 [SLC7A5] | 14770309, 14770310
Methionine/Leucine Exchange (Met In) | L-Leucine [cytosol] + L-Methionine [extracellular space] -> L-Methionine [cytosol] + L-Leucine [extracellular space] | several | - | G_6520__46__1 [SLC3A2] and G_8140__46__1 [SLC7A5] | 14770310
Transport of L-Leucine via Sodium Symport | Sodium [extracellular space] + L-Leucine [extracellular space] -> Sodium [cytosol] + L-Leucine [cytosol] | several | - | G_81539__46__1 [SLC38A1] or G_84889__46__1 [SLC7A3] or G_6520__46__1 [SLC3A2] or G_6542__46__1 [SLC7A2] or G_6541__46__1 [SLC7A1] or G_11254__46__1 [SLC6A14] or G_55089__46__1 [SLC38A4] or (G_340024__46__1 [SLC6A19] and G_57393__46__1 [CLTRN]) or (G_340024__46__1 [SLC6A19] and G_59272__46__1 [ACE2]) | 10391915, 10891391, 11325958, 11342143, 11414754, 11591158, 11891586, 12049641, 1348489, 1376926, 14770310, 7534987, 8954799
Transport of L-Leucine  via Diffusion | L-Leucine [extracellular space] <-> L-Leucine [cytosol] | several | - | G_8501__46__1 [SLC43A1] or G_124935__46__1 [SLC43A2] | 12930836, 14624363, 15659399
Amino Acid-Polyamine-Organocation (Apc) Tcdb:2.A.3.8.1 | L-Serine [extracellular space] + L-Leucine [cytosol] <-> L-Serine [cytosol] + L-Leucine [extracellular space] | several | - | G_8140__46__1 [SLC7A5] | 14770309, 14770310
Amino Acid-Polyamine-Organocation (Apc) Tcdb:2.A.3.8.1 | L-Leucine [cytosol] + L-Tryptophan [extracellular space] <-> L-Leucine [extracellular space] + L-Tryptophan [cytosol] | several | - | G_8140__46__1 [SLC7A5] | 14770309, 14770310
Amino Acid-Polyamine-Organocation (Apc) Tcdb:2.A.3.8.1 | L-Leucine [cytosol] + L-Phenylalanine [extracellular space] <-> L-Leucine [extracellular space] + L-Phenylalanine [cytosol] | several | - | G_8140__46__1 [SLC7A5] | 14770309, 14770310
Amino Acid-Polyamine-Organocation (Apc) Tcdb:2.A.3.8.1 | L-Leucine [cytosol] + L-Tyrosine [extracellular space] <-> L-Tyrosine [cytosol] + L-Leucine [extracellular space] | several | - | G_8140__46__1 [SLC7A5] | 14770309, 14770310
Amino Acid-Polyamine-Organocation (Apc) Tcdb:2.A.3.8.1 | L-Leucine [extracellular space] + L-Proline [cytosol] <-> L-Leucine [cytosol] + L-Proline [extracellular space] | several | - | G_8140__46__1 [SLC7A5] | 14770309, 14770310
Amino Acid-Polyamine-Organocation (Apc) Tcdb:2.A.3.8.1 | L-Leucine [extracellular space] + L-Valine [cytosol] <-> L-Leucine [cytosol] + L-Valine [extracellular space] | several | - | G_8140__46__1 [SLC7A5] | 14770309, 14770310
Amino Acid-Polyamine-Organocation (Apc) Tcdb:2.A.3.8.1 | L-Threonine [cytosol] + L-Leucine [extracellular space] <-> L-Threonine [extracellular space] + L-Leucine [cytosol] | several | - | G_8140__46__1 [SLC7A5] | 14770309, 14770310
Amino Acid-Polyamine-Organocation (Apc) Tcdb:2.A.3.8.1 | L-Homoserine [cytosol] + L-Leucine [extracellular space] <-> L-Homoserine [extracellular space] + L-Leucine [cytosol] | several | - | G_8140__46__1 [SLC7A5] | 14770309, 14770310
L-Homoserine via Sodium Symport | Sodium [extracellular space] + L-Homoserine [extracellular space] -> Sodium [cytosol] + L-Homoserine [cytosol] | several | - | G_6541__46__1 [SLC7A1] or G_84889__46__1 [SLC7A3] or G_6542__46__1 [SLC7A2] | 11591158, 11891586, 12049641, 1348489, 14770310, 7534987, 8954799
Amino Acid-Polyamine-Organocation (Apc) Tcdb:2.A.3.8.1 | L-Serine [extracellular space] + L-Homoserine [cytosol] <-> L-Serine [cytosol] + L-Homoserine [extracellular space] | several | - | G_8140__46__1 [SLC7A5] | 14770309, 14770310
Amino Acid-Polyamine-Organocation (Apc) Tcdb:2.A.3.8.1 | L-Homoserine [cytosol] + L-Methionine [extracellular space] <-> L-Methionine [cytosol] + L-Homoserine [extracellular space] | several | - | G_8140__46__1 [SLC7A5] | 14770309, 14770310
Amino Acid-Polyamine-Organocation (Apc) Tcdb:2.A.3.8.1 | L-Homoserine [cytosol] + L-Tryptophan [extracellular space] <-> L-Homoserine [extracellular space] + L-Tryptophan [cytosol] | several | - | G_8140__46__1 [SLC7A5] | 14770309, 14770310
Amino Acid-Polyamine-Organocation (Apc) Tcdb:2.A.3.8.1 | L-Homoserine [cytosol] + L-Phenylalanine [extracellular space] <-> L-Homoserine [extracellular space] + L-Phenylalanine [cytosol] | several | - | G_8140__46__1 [SLC7A5] | 14770309, 14770310
Amino Acid-Polyamine-Organocation (Apc) Tcdb:2.A.3.8.1 | L-Homoserine [cytosol] + L-Tyrosine [extracellular space] <-> L-Homoserine [extracellular space] + L-Tyrosine [cytosol] | several | - | G_8140__46__1 [SLC7A5] | 14770309, 14770310
Amino Acid-Polyamine-Organocation (Apc) Tcdb:2.A.3.8.1 | L-Homoserine [cytosol] + L-Proline [extracellular space] <-> L-Homoserine [extracellular space] + L-Proline [cytosol] | several | - | G_8140__46__1 [SLC7A5] | 14770309, 14770310
Amino Acid-Polyamine-Organocation (Apc) Tcdb:2.A.3.8.1 | L-Homoserine [cytosol] + L-Valine [extracellular space] <-> L-Homoserine [extracellular space] + L-Valine [cytosol] | several | - | G_8140__46__1 [SLC7A5] | 14770309, 14770310
Amino Acid-Polyamine-Organocation (Apc) Tcdb:2.A.3.8.1 | L-Threonine [extracellular space] + L-Homoserine [cytosol] <-> L-Threonine [cytosol] + L-Homoserine [extracellular space] | several | - | G_8140__46__1 [SLC7A5] | 14770309, 14770310
Amino Acid-Polyamine-Organocation (Apc) Tcdb:2.A.3.8.1 | L-Homoserine [extracellular space] + L-Isoleucine [cytosol] <-> L-Homoserine [cytosol] + L-Isoleucine [extracellular space] | several | - | G_8140__46__1 [SLC7A5] | 14770309, 14770310
Y+Lat2 Utilized Transport | Sodium [extracellular space] + L-Serine [extracellular space] + L-Homoserine [cytosol] -> Sodium [cytosol] + L-Serine [cytosol] + L-Homoserine [extracellular space] | several | - | G_9057__46__1 [SLC7A6] | 14770309, 14770310
Y+Lat2 Utilized Transport | Sodium [extracellular space] + L-Serine [cytosol] + L-Homoserine [extracellular space] -> Sodium [cytosol] + L-Serine [extracellular space] + L-Homoserine [cytosol] | several | - | G_9057__46__1 [SLC7A6] | 14770309, 14770310
Y+Lat2 Utilized Transport | Sodium [extracellular space] + L-Homoserine [cytosol] + L-Methionine [extracellular space] -> Sodium [cytosol] + L-Methionine [cytosol] + L-Homoserine [extracellular space] | several | - | G_9057__46__1 [SLC7A6] | 14770309, 14770310
Y+Lat2 Utilized Transport | Sodium [extracellular space] + L-Methionine [cytosol] + L-Homoserine [extracellular space] -> Sodium [cytosol] + L-Homoserine [cytosol] + L-Methionine [extracellular space] | several | - | G_9057__46__1 [SLC7A6] | 14770309, 14770310
Y+Lat2 Utilized Transport | Sodium [extracellular space] + L-Homoserine [cytosol] + L-Tryptophan [extracellular space] -> Sodium [cytosol] + L-Homoserine [extracellular space] + L-Tryptophan [cytosol] | several | - | G_9057__46__1 [SLC7A6] | 14770309, 14770310
Y+Lat2 Utilized Transport | Sodium [extracellular space] + L-Homoserine [extracellular space] + L-Tryptophan [cytosol] -> Sodium [cytosol] + L-Homoserine [cytosol] + L-Tryptophan [extracellular space] | several | - | G_9057__46__1 [SLC7A6] | 14770309, 14770310
Y+Lat2 Utilized Transport | Sodium [extracellular space] + L-Homoserine [cytosol] + L-Phenylalanine [extracellular space] -> Sodium [cytosol] + L-Homoserine [extracellular space] + L-Phenylalanine [cytosol] | several | - | G_9057__46__1 [SLC7A6] | 14770309, 14770310
Y+Lat2 Utilized Transport | Sodium [extracellular space] + L-Homoserine [extracellular space] + L-Phenylalanine [cytosol] -> Sodium [cytosol] + L-Homoserine [cytosol] + L-Phenylalanine [extracellular space] | several | - | G_9057__46__1 [SLC7A6] | 14770309, 14770310
Y+Lat2 Utilized Transport | Sodium [extracellular space] + L-Homoserine [cytosol] + L-Tyrosine [extracellular space] -> Sodium [cytosol] + L-Homoserine [extracellular space] + L-Tyrosine [cytosol] | several | - | G_9057__46__1 [SLC7A6] | 14770309, 14770310
Y+Lat2 Utilized Transport | Sodium [extracellular space] + L-Homoserine [extracellular space] + L-Tyrosine [cytosol] -> Sodium [cytosol] + L-Homoserine [cytosol] + L-Tyrosine [extracellular space] | several | - | G_9057__46__1 [SLC7A6] | 14770309, 14770310
Y+Lat2 Utilized Transport | Sodium [extracellular space] + L-Homoserine [cytosol] + L-Leucine [extracellular space] -> Sodium [cytosol] + L-Homoserine [extracellular space] + L-Leucine [cytosol] | several | - | G_9057__46__1 [SLC7A6] | 14770309, 14770310
Y+Lat2 Utilized Transport | Sodium [extracellular space] + L-Homoserine [extracellular space] + L-Leucine [cytosol] -> Sodium [cytosol] + L-Homoserine [cytosol] + L-Leucine [extracellular space] | several | - | G_9057__46__1 [SLC7A6] | 14770309, 14770310
Y+Lat2 Utilized Transport | Sodium [extracellular space] + L-Homoserine [cytosol] + L-Proline [extracellular space] -> Sodium [cytosol] + L-Homoserine [extracellular space] + L-Proline [cytosol] | several | - | G_9057__46__1 [SLC7A6] | 14770309, 14770310
Y+Lat2 Utilized Transport | Sodium [extracellular space] + L-Homoserine [extracellular space] + L-Proline [cytosol] -> Sodium [cytosol] + L-Homoserine [cytosol] + L-Proline [extracellular space] | several | - | G_9057__46__1 [SLC7A6] | 14770309, 14770310
Y+Lat2 Utilized Transport | Sodium [extracellular space] + L-Homoserine [cytosol] + L-Valine [extracellular space] -> Sodium [cytosol] + L-Homoserine [extracellular space] + L-Valine [cytosol] | several | - | G_9057__46__1 [SLC7A6] | 14770309, 14770310
Y+Lat2 Utilized Transport | Sodium [extracellular space] + L-Homoserine [extracellular space] + L-Valine [cytosol] -> Sodium [cytosol] + L-Homoserine [cytosol] + L-Valine [extracellular space] | several | - | G_9057__46__1 [SLC7A6] | 14770309, 14770310
Y+Lat2 Utilized Transport | Sodium [extracellular space] + L-Threonine [extracellular space] + L-Homoserine [cytosol] -> Sodium [cytosol] + L-Threonine [cytosol] + L-Homoserine [extracellular space] | several | - | G_9057__46__1 [SLC7A6] | 14770309, 14770310
Y+Lat2 Utilized Transport | Sodium [extracellular space] + L-Threonine [cytosol] + L-Homoserine [extracellular space] -> Sodium [cytosol] + L-Threonine [extracellular space] + L-Homoserine [cytosol] | several | - | G_9057__46__1 [SLC7A6] | 14770309, 14770310
Y+Lat2 Utilized Transport | Sodium [extracellular space] + L-Homoserine [cytosol] + L-Isoleucine [extracellular space] -> Sodium [cytosol] + L-Homoserine [extracellular space] + L-Isoleucine [cytosol] | several | - | G_9057__46__1 [SLC7A6] | 14770309, 14770310
Y+Lat2 Utilized Transport | Sodium [extracellular space] + L-Homoserine [extracellular space] + L-Isoleucine [cytosol] -> Sodium [cytosol] + L-Homoserine [cytosol] + L-Isoleucine [extracellular space] | several | - | G_9057__46__1 [SLC7A6] | 14770309, 14770310
Amino Acid-Polyamine-Organocation (Apc) Tcdb:2.A.3.8.15 | L-Lysine [extracellular space] + L-Homoserine [cytosol] -> L-Lysine [cytosol] + L-Homoserine [extracellular space] | several | - | G_11136__46__1 [SLC7A9] | 14770309, 14770310
Y+Lat2 Utilized Transport | Sodium [extracellular space] + L-Lysine [cytosol] + L-Homoserine [extracellular space] -> Sodium [cytosol] + L-Lysine [extracellular space] + L-Homoserine [cytosol] | several | - | G_9057__46__1 [SLC7A6] | 14770309, 14770310
Amino Acid-Polyamine-Organocation (Apc) Tcdb:2.A.3.8.15 | L-Homoserine [cytosol] + Ornithine [extracellular space] -> Ornithine [cytosol] + L-Homoserine [extracellular space] | several | - | G_11136__46__1 [SLC7A9] | 14770309, 14770310
Y+Lat2 Utilized Transport | Sodium [extracellular space] + Ornithine [cytosol] + L-Homoserine [extracellular space] -> Sodium [cytosol] + L-Homoserine [cytosol] + Ornithine [extracellular space] | several | - | G_9057__46__1 [SLC7A6] | 14770309, 14770310
Amino Acid-Polyamine-Organocation (Apc) Tcdb:2.A.3.8.15 | L-Histidine [extracellular space] + L-Homoserine [cytosol] -> L-Homoserine [extracellular space] + L-Histidine [cytosol] | several | - | G_11136__46__1 [SLC7A9] | 14770309, 14770310
Y+Lat2 Utilized Transport | Sodium [extracellular space] + L-Serine [extracellular space] + L-Histidine [cytosol] -> Sodium [cytosol] + L-Serine [cytosol] + L-Histidine [extracellular space] | several | - | G_9057__46__1 [SLC7A6] | 14770309, 14770310
Amino Acid-Polyamine-Organocation (Apc) Tcdb:2.A.3.8.15 | L-Methionine [cytosol] + L-Histidine [extracellular space] -> L-Histidine [cytosol] + L-Methionine [extracellular space] | several | - | G_11136__46__1 [SLC7A9] | 14770309, 14770310
Y+Lat2 Utilized Transport | Sodium [extracellular space] + L-Histidine [cytosol] + L-Methionine [extracellular space] -> Sodium [cytosol] + L-Methionine [cytosol] + L-Histidine [extracellular space] | several | - | G_9057__46__1 [SLC7A6] | 14770309, 14770310
Amino Acid-Polyamine-Organocation (Apc) Tcdb:2.A.3.8.15 | L-Histidine [extracellular space] + L-Tryptophan [cytosol] -> L-Histidine [cytosol] + L-Tryptophan [extracellular space] | several | - | G_11136__46__1 [SLC7A9] | 14770309, 14770310
Y+Lat2 Utilized Transport | Sodium [extracellular space] + L-Histidine [cytosol] + L-Tryptophan [extracellular space] -> Sodium [cytosol] + L-Histidine [extracellular space] + L-Tryptophan [cytosol] | several | - | G_9057__46__1 [SLC7A6] | 14770309, 14770310
Amino Acid-Polyamine-Organocation (Apc) Tcdb:2.A.3.8.15 | L-Histidine [extracellular space] + L-Phenylalanine [cytosol] -> L-Histidine [cytosol] + L-Phenylalanine [extracellular space] | several | - | G_11136__46__1 [SLC7A9] | 14770309, 14770310
Y+Lat2 Utilized Transport | Sodium [extracellular space] + L-Histidine [cytosol] + L-Phenylalanine [extracellular space] -> Sodium [cytosol] + L-Histidine [extracellular space] + L-Phenylalanine [cytosol] | several | - | G_9057__46__1 [SLC7A6] | 14770309, 14770310
Amino Acid-Polyamine-Organocation (Apc) Tcdb:2.A.3.8.15 | L-Histidine [extracellular space] + L-Tyrosine [cytosol] -> L-Histidine [cytosol] + L-Tyrosine [extracellular space] | several | - | G_11136__46__1 [SLC7A9] | 14770309, 14770310
Y+Lat2 Utilized Transport | Sodium [extracellular space] + L-Histidine [cytosol] + L-Tyrosine [extracellular space] -> Sodium [cytosol] + L-Histidine [extracellular space] + L-Tyrosine [cytosol] | several | - | G_9057__46__1 [SLC7A6] | 14770309, 14770310
Amino Acid-Polyamine-Organocation (Apc) Tcdb:2.A.3.8.15 | L-Histidine [extracellular space] + L-Leucine [cytosol] -> L-Histidine [cytosol] + L-Leucine [extracellular space] | several | - | G_11136__46__1 [SLC7A9] | 14770309, 14770310
Y+Lat2 Utilized Transport | Sodium [extracellular space] + L-Histidine [cytosol] + L-Leucine [extracellular space] -> Sodium [cytosol] + L-Histidine [extracellular space] + L-Leucine [cytosol] | several | - | G_9057__46__1 [SLC7A6] | 14770309, 14770310
Amino Acid-Polyamine-Organocation (Apc) Tcdb:2.A.3.8.15 | L-Histidine [extracellular space] + L-Proline [cytosol] -> L-Histidine [cytosol] + L-Proline [extracellular space] | several | - | G_11136__46__1 [SLC7A9] | 14770309, 14770310
Y+Lat2 Utilized Transport | Sodium [extracellular space] + L-Histidine [cytosol] + L-Proline [extracellular space] -> Sodium [cytosol] + L-Histidine [extracellular space] + L-Proline [cytosol] | several | - | G_9057__46__1 [SLC7A6] | 14770309, 14770310
Amino Acid-Polyamine-Organocation (Apc) Tcdb:2.A.3.8.15 | L-Histidine [extracellular space] + L-Valine [cytosol] -> L-Histidine [cytosol] + L-Valine [extracellular space] | several | - | G_11136__46__1 [SLC7A9] | 14770309, 14770310
Y+Lat2 Utilized Transport | Sodium [extracellular space] + L-Histidine [cytosol] + L-Valine [extracellular space] -> Sodium [cytosol] + L-Histidine [extracellular space] + L-Valine [cytosol] | several | - | G_9057__46__1 [SLC7A6] | 14770309, 14770310
Amino Acid-Polyamine-Organocation (Apc) Tcdb:2.A.3.8.15 | L-Threonine [cytosol] + L-Histidine [extracellular space] -> L-Threonine [extracellular space] + L-Histidine [cytosol] | several | - | G_11136__46__1 [SLC7A9] | 14770309, 14770310
Y+Lat2 Utilized Transport | Sodium [extracellular space] + L-Threonine [extracellular space] + L-Histidine [cytosol] -> Sodium [cytosol] + L-Threonine [cytosol] + L-Histidine [extracellular space] | several | - | G_9057__46__1 [SLC7A6] | 14770309, 14770310
Amino Acid-Polyamine-Organocation (Apc) Tcdb:2.A.3.8.15 | L-Histidine [extracellular space] + L-Isoleucine [cytosol] -> L-Histidine [cytosol] + L-Isoleucine [extracellular space] | several | - | G_11136__46__1 [SLC7A9] | 14770309, 14770310
Y+Lat2 Utilized Transport | Sodium [extracellular space] + L-Homoserine [extracellular space] + L-Histidine [cytosol] -> Sodium [cytosol] + L-Histidine [extracellular space] + L-Homoserine [cytosol] | several | - | G_9057__46__1 [SLC7A6] | 14770309, 14770310
Transport of L-Histidine with Symport of Sodium And Antiport of Proton by Snat5 Transporter | Proton [cytosol] + Sodium [extracellular space] + L-Histidine [extracellular space] <-> Proton [extracellular space] + Sodium [cytosol] + L-Histidine [cytosol] | several | - | G_92745__46__1 [SLC38A5] | 12845534, 18195088
Y+Lat2 Utilized Transport | Sodium [extracellular space] + L-Histidine [cytosol] + L-Isoleucine [extracellular space] -> Sodium [cytosol] + L-Histidine [extracellular space] + L-Isoleucine [cytosol] | several | - | G_9057__46__1 [SLC7A6] | 14770309, 14770310
HMR 9593 | 2 Sodium [extracellular space] + Chloride [extracellular space] + L-Histidine [extracellular space] -> 2 Sodium [cytosol] + Chloride [cytosol] + L-Histidine [cytosol] | several | - | G_11254__46__1 [SLC6A14] or G_6536__46__1 [SLC6A9] | -
Amino Acid-Polyamine-Organocation (Apc) Tcdb:2.A.3.8.1 | L-Serine [extracellular space] + L-Isoleucine [cytosol] <-> L-Serine [cytosol] + L-Isoleucine [extracellular space] | several | - | G_8140__46__1 [SLC7A5] | 14770309, 14770310
Transport of L-Isoleucine  via Sodium Symport | Sodium [extracellular space] + L-Isoleucine [extracellular space] -> Sodium [cytosol] + L-Isoleucine [cytosol] | several | - | G_11254__46__1 [SLC6A14] or (G_340024__46__1 [SLC6A19] and G_57393__46__1 [CLTRN]) or (G_340024__46__1 [SLC6A19] and G_59272__46__1 [ACE2]) | 11133652, 12719981
Amino Acid-Polyamine-Organocation (Apc) Tcdb:2.A.3.8.1 | L-Isoleucine [cytosol] + L-Methionine [extracellular space] <-> L-Methionine [cytosol] + L-Isoleucine [extracellular space] | several | - | G_8140__46__1 [SLC7A5] | 14770309, 14770310
Amino Acid-Polyamine-Organocation (Apc) Tcdb:2.A.3.8.1 | L-Isoleucine [cytosol] + L-Tryptophan [extracellular space] <-> L-Isoleucine [extracellular space] + L-Tryptophan [cytosol] | several | - | G_8140__46__1 [SLC7A5] | 14770309, 14770310
Amino Acid-Polyamine-Organocation (Apc) Tcdb:2.A.3.8.1 | L-Isoleucine [cytosol] + L-Phenylalanine [extracellular space] <-> L-Isoleucine [extracellular space] + L-Phenylalanine [cytosol] | several | - | G_8140__46__1 [SLC7A5] | 14770309, 14770310
Amino Acid-Polyamine-Organocation (Apc) Tcdb:2.A.3.8.1 | L-Isoleucine [cytosol] + L-Tyrosine [extracellular space] <-> L-Tyrosine [cytosol] + L-Isoleucine [extracellular space] | several | - | G_8140__46__1 [SLC7A5] | 14770309, 14770310
Amino Acid-Polyamine-Organocation (Apc) Tcdb:2.A.3.8.1 | L-Isoleucine [cytosol] + L-Leucine [extracellular space] <-> L-Isoleucine [extracellular space] + L-Leucine [cytosol] | several | - | G_8140__46__1 [SLC7A5] | 14770309, 14770310
Amino Acid-Polyamine-Organocation (Apc) Tcdb:2.A.3.8.1 | L-Isoleucine [cytosol] + L-Proline [extracellular space] <-> L-Isoleucine [extracellular space] + L-Proline [cytosol] | several | - | G_8140__46__1 [SLC7A5] | 14770309, 14770310
Amino Acid-Polyamine-Organocation (Apc) Tcdb:2.A.3.8.1 | L-Isoleucine [cytosol] + L-Valine [extracellular space] <-> L-Isoleucine [extracellular space] + L-Valine [cytosol] | several | - | G_8140__46__1 [SLC7A5] | 14770309, 14770310
Amino Acid-Polyamine-Organocation (Apc) Tcdb:2.A.3.8.1 | L-Threonine [extracellular space] + L-Isoleucine [cytosol] <-> L-Threonine [cytosol] + L-Isoleucine [extracellular space] | several | - | G_8140__46__1 [SLC7A5] | 14770309, 14770310
Y+Lat2 Utilized Transport | Sodium [extracellular space] + L-Serine [cytosol] + L-Isoleucine [extracellular space] -> Sodium [cytosol] + L-Serine [extracellular space] + L-Isoleucine [cytosol] | several | - | G_9057__46__1 [SLC7A6] | 14770309, 14770310
Y+Lat2 Utilized Transport | Sodium [extracellular space] + L-Serine [extracellular space] + L-Isoleucine [cytosol] -> Sodium [cytosol] + L-Serine [cytosol] + L-Isoleucine [extracellular space] | several | - | G_9057__46__1 [SLC7A6] | 14770309, 14770310
Y+Lat2 Utilized Transport | Sodium [extracellular space] + L-Methionine [cytosol] + L-Isoleucine [extracellular space] -> Sodium [cytosol] + L-Isoleucine [cytosol] + L-Methionine [extracellular space] | several | - | G_9057__46__1 [SLC7A6] | 14770309, 14770310
Y+Lat2 Utilized Transport | Sodium [extracellular space] + L-Isoleucine [cytosol] + L-Methionine [extracellular space] -> Sodium [cytosol] + L-Methionine [cytosol] + L-Isoleucine [extracellular space] | several | - | G_9057__46__1 [SLC7A6] | 14770309, 14770310
Y+Lat2 Utilized Transport | Sodium [extracellular space] + L-Isoleucine [extracellular space] + L-Tryptophan [cytosol] -> Sodium [cytosol] + L-Isoleucine [cytosol] + L-Tryptophan [extracellular space] | several | - | G_9057__46__1 [SLC7A6] | 14770309, 14770310
Y+Lat2 Utilized Transport | Sodium [extracellular space] + L-Isoleucine [cytosol] + L-Tryptophan [extracellular space] -> Sodium [cytosol] + L-Isoleucine [extracellular space] + L-Tryptophan [cytosol] | several | - | G_9057__46__1 [SLC7A6] | 14770309, 14770310
Y+Lat2 Utilized Transport | Sodium [extracellular space] + L-Isoleucine [extracellular space] + L-Phenylalanine [cytosol] -> Sodium [cytosol] + L-Isoleucine [cytosol] + L-Phenylalanine [extracellular space] | several | - | G_9057__46__1 [SLC7A6] | 14770309, 14770310
Y+Lat2 Utilized Transport | Sodium [extracellular space] + L-Isoleucine [cytosol] + L-Phenylalanine [extracellular space] -> Sodium [cytosol] + L-Isoleucine [extracellular space] + L-Phenylalanine [cytosol] | several | - | G_9057__46__1 [SLC7A6] | 14770309, 14770310
Y+Lat2 Utilized Transport | Sodium [extracellular space] + L-Tyrosine [cytosol] + L-Isoleucine [extracellular space] -> Sodium [cytosol] + L-Isoleucine [cytosol] + L-Tyrosine [extracellular space] | several | - | G_9057__46__1 [SLC7A6] | 14770309, 14770310
Y+Lat2 Utilized Transport | Sodium [extracellular space] + L-Isoleucine [cytosol] + L-Tyrosine [extracellular space] -> Sodium [cytosol] + L-Tyrosine [cytosol] + L-Isoleucine [extracellular space] | several | - | G_9057__46__1 [SLC7A6] | 14770309, 14770310
Y+Lat2 Utilized Transport | Sodium [extracellular space] + L-Isoleucine [extracellular space] + L-Leucine [cytosol] -> Sodium [cytosol] + L-Isoleucine [cytosol] + L-Leucine [extracellular space] | several | - | G_9057__46__1 [SLC7A6] | 14770309, 14770310
Y+Lat2 Utilized Transport | Sodium [extracellular space] + L-Isoleucine [cytosol] + L-Leucine [extracellular space] -> Sodium [cytosol] + L-Isoleucine [extracellular space] + L-Leucine [cytosol] | several | - | G_9057__46__1 [SLC7A6] | 14770309, 14770310
Y+Lat2 Utilized Transport | Sodium [extracellular space] + L-Isoleucine [extracellular space] + L-Proline [cytosol] -> Sodium [cytosol] + L-Isoleucine [cytosol] + L-Proline [extracellular space] | several | - | G_9057__46__1 [SLC7A6] | 14770309, 14770310
Y+Lat2 Utilized Transport | Sodium [extracellular space] + L-Isoleucine [cytosol] + L-Proline [extracellular space] -> Sodium [cytosol] + L-Isoleucine [extracellular space] + L-Proline [cytosol] | several | - | G_9057__46__1 [SLC7A6] | 14770309, 14770310
Y+Lat2 Utilized Transport | Sodium [extracellular space] + L-Isoleucine [extracellular space] + L-Valine [cytosol] -> Sodium [cytosol] + L-Isoleucine [cytosol] + L-Valine [extracellular space] | several | - | G_9057__46__1 [SLC7A6] | 14770309, 14770310
Y+Lat2 Utilized Transport | Sodium [extracellular space] + L-Isoleucine [cytosol] + L-Valine [extracellular space] -> Sodium [cytosol] + L-Isoleucine [extracellular space] + L-Valine [cytosol] | several | - | G_9057__46__1 [SLC7A6] | 14770309, 14770310
Y+Lat2 Utilized Transport | Sodium [extracellular space] + L-Threonine [cytosol] + L-Isoleucine [extracellular space] -> Sodium [cytosol] + L-Threonine [extracellular space] + L-Isoleucine [cytosol] | several | - | G_9057__46__1 [SLC7A6] | 14770309, 14770310
Y+Lat2 Utilized Transport | Sodium [extracellular space] + L-Threonine [extracellular space] + L-Isoleucine [cytosol] -> Sodium [cytosol] + L-Threonine [cytosol] + L-Isoleucine [extracellular space] | several | - | G_9057__46__1 [SLC7A6] | 14770309, 14770310
Y+Lat2 Utilized Transport | Sodium [extracellular space] + L-Lysine [cytosol] + L-Isoleucine [extracellular space] -> Sodium [cytosol] + L-Lysine [extracellular space] + L-Isoleucine [cytosol] | several | - | G_9057__46__1 [SLC7A6] | 14770309, 14770310
Amino Acid-Polyamine-Organocation (Apc) Tcdb:2.A.3.8.15 | L-Lysine [extracellular space] + L-Isoleucine [cytosol] -> L-Lysine [cytosol] + L-Isoleucine [extracellular space] | several | - | G_11136__46__1 [SLC7A9] | 14770309, 14770310
Y+Lat2 Utilized Transport | Sodium [extracellular space] + Ornithine [cytosol] + L-Isoleucine [extracellular space] -> Sodium [cytosol] + L-Isoleucine [cytosol] + Ornithine [extracellular space] | several | - | G_9057__46__1 [SLC7A6] | 14770309, 14770310
Amino Acid-Polyamine-Organocation (Apc) Tcdb:2.A.3.8.15 | L-Isoleucine [cytosol] + Ornithine [extracellular space] -> Ornithine [cytosol] + L-Isoleucine [extracellular space] | several | - | G_11136__46__1 [SLC7A9] | 14770309, 14770310
Transport of L-Isoleucine by Atb0 Transporter | 2 Sodium [extracellular space] + Chloride [extracellular space] + L-Isoleucine [extracellular space] -> 2 Sodium [cytosol] + Chloride [cytosol] + L-Isoleucine [cytosol] | several | - | G_11254__46__1 [SLC6A14] | 18195088
Iso-Leucine Transport by B0At3 | Sodium [extracellular space] + Chloride [extracellular space] + L-Isoleucine [extracellular space] -> Sodium [cytosol] + Chloride [cytosol] + L-Isoleucine [cytosol] | several | - | G_348932__46__1 [SLC6A18] and G_57393__46__1 [CLTRN] | -
Y+Lat2 Utilized Transport | Ornithine [cytosol] + L-Lysine [extracellular space] <-> L-Lysine [cytosol] + Ornithine [extracellular space] | several | - | G_9057__46__1 [SLC7A6] | 14770309, 14770310
Serine/Lysine Na-Dependent Exchange (Ser In) | Sodium [extracellular space] + L-Serine [extracellular space] + L-Lysine [cytosol] -> Sodium [cytosol] + L-Serine [cytosol] + L-Lysine [extracellular space] | several | - | G_9056__46__1 [SLC7A7] and G_6519__46__1 [SLC3A1] | 14770310
Transport of L-Lysine  via Sodium Symport | Sodium [extracellular space] + L-Lysine [extracellular space] -> Sodium [cytosol] + L-Lysine [cytosol] | several | - | G_11254__46__1 [SLC6A14] or G_6584__46__1 [SLC22A5] | 11133652, 12719981
Y+Lat2 Utilized Transport | Sodium [extracellular space] + L-Lysine [cytosol] + L-Methionine [extracellular space] -> Sodium [cytosol] + L-Lysine [extracellular space] + L-Methionine [cytosol] | several | - | G_9057__46__1 [SLC7A6] | 14770309, 14770310
Transport of L-Lysine via Diffusion | L-Lysine [extracellular space] -> L-Lysine [cytosol] | several | - | G_6541__46__1 [SLC7A1] or G_6542__46__1 [SLC7A2] or G_55089__46__1 [SLC38A4] or G_84889__46__1 [SLC7A3] | 11342143, 11414754, 11591158, 11891586, 12049641, 1348489, 14770310, 7534987, 8954799
Y+Lat2 Utilized Transport | Sodium [extracellular space] + L-Lysine [cytosol] + L-Tryptophan [extracellular space] -> Sodium [cytosol] + L-Lysine [extracellular space] + L-Tryptophan [cytosol] | several | - | G_9057__46__1 [SLC7A6] | 14770309, 14770310
Amino Acid-Polyamine-Organocation (Apc) Tcdb:2.A.3.8.15 | L-Serine [cytosol] + L-Lysine [extracellular space] -> L-Serine [extracellular space] + L-Lysine [cytosol] | several | - | G_11136__46__1 [SLC7A9] | 14770309, 14770310
Y+Lat2 Utilized Transport | Sodium [extracellular space] + L-Lysine [cytosol] + L-Phenylalanine [extracellular space] -> Sodium [cytosol] + L-Lysine [extracellular space] + L-Phenylalanine [cytosol] | several | - | G_9057__46__1 [SLC7A6] | 14770309, 14770310
Amino Acid-Polyamine-Organocation (Apc) Tcdb:2.A.3.8.15 | L-Lysine [extracellular space] + L-Methionine [cytosol] -> L-Lysine [cytosol] + L-Methionine [extracellular space] | several | - | G_11136__46__1 [SLC7A9] | 14770309, 14770310
Y+Lat2 Utilized Transport | Sodium [extracellular space] + L-Lysine [cytosol] + L-Tyrosine [extracellular space] -> Sodium [cytosol] + L-Lysine [extracellular space] + L-Tyrosine [cytosol] | several | - | G_9057__46__1 [SLC7A6] | 14770309, 14770310
Amino Acid-Polyamine-Organocation (Apc) Tcdb:2.A.3.8.15 | L-Lysine [extracellular space] + L-Tryptophan [cytosol] -> L-Lysine [cytosol] + L-Tryptophan [extracellular space] | several | - | G_11136__46__1 [SLC7A9] | 14770309, 14770310
Y+Lat2 Utilized Transport | Sodium [extracellular space] + L-Lysine [cytosol] + L-Leucine [extracellular space] -> Sodium [cytosol] + L-Lysine [extracellular space] + L-Leucine [cytosol] | several | - | G_9057__46__1 [SLC7A6] | 14770309, 14770310
Y+Lat2 Utilized Transport | Sodium [extracellular space] + L-Serine [extracellular space] + L-Leucine [cytosol] -> Sodium [cytosol] + L-Serine [cytosol] + L-Leucine [extracellular space] | several | - | G_9057__46__1 [SLC7A6] | 14770309, 14770310
Y+Lat2 Utilized Transport | Sodium [extracellular space] + L-Serine [cytosol] + L-Leucine [extracellular space] -> Sodium [cytosol] + L-Serine [extracellular space] + L-Leucine [cytosol] | several | - | G_9057__46__1 [SLC7A6] | 14770309, 14770310
Y+Lat2 Utilized Transport | Sodium [extracellular space] + L-Leucine [cytosol] + L-Methionine [extracellular space] -> Sodium [cytosol] + L-Methionine [cytosol] + L-Leucine [extracellular space] | several | - | G_9057__46__1 [SLC7A6] | 14770309, 14770310
Y+Lat2 Utilized Transport | Sodium [extracellular space] + L-Methionine [cytosol] + L-Leucine [extracellular space] -> Sodium [cytosol] + L-Leucine [cytosol] + L-Methionine [extracellular space] | several | - | G_9057__46__1 [SLC7A6] | 14770309, 14770310
Y+Lat2 Utilized Transport | Sodium [extracellular space] + L-Leucine [cytosol] + L-Tryptophan [extracellular space] -> Sodium [cytosol] + L-Leucine [extracellular space] + L-Tryptophan [cytosol] | several | - | G_9057__46__1 [SLC7A6] | 14770309, 14770310
Y+Lat2 Utilized Transport | Sodium [extracellular space] + L-Leucine [extracellular space] + L-Tryptophan [cytosol] -> Sodium [cytosol] + L-Leucine [cytosol] + L-Tryptophan [extracellular space] | several | - | G_9057__46__1 [SLC7A6] | 14770309, 14770310
Y+Lat2 Utilized Transport | Sodium [extracellular space] + L-Leucine [cytosol] + L-Phenylalanine [extracellular space] -> Sodium [cytosol] + L-Leucine [extracellular space] + L-Phenylalanine [cytosol] | several | - | G_9057__46__1 [SLC7A6] | 14770309, 14770310
Y+Lat2 Utilized Transport | Sodium [extracellular space] + L-Leucine [extracellular space] + L-Phenylalanine [cytosol] -> Sodium [cytosol] + L-Leucine [cytosol] + L-Phenylalanine [extracellular space] | several | - | G_9057__46__1 [SLC7A6] | 14770309, 14770310
Y+Lat2 Utilized Transport | Sodium [extracellular space] + L-Leucine [cytosol] + L-Tyrosine [extracellular space] -> Sodium [cytosol] + L-Tyrosine [cytosol] + L-Leucine [extracellular space] | several | - | G_9057__46__1 [SLC7A6] | 14770309, 14770310
Y+Lat2 Utilized Transport | Sodium [extracellular space] + L-Tyrosine [cytosol] + L-Leucine [extracellular space] -> Sodium [cytosol] + L-Leucine [cytosol] + L-Tyrosine [extracellular space] | several | - | G_9057__46__1 [SLC7A6] | 14770309, 14770310
Y+Lat2 Utilized Transport | Sodium [extracellular space] + L-Leucine [cytosol] + L-Proline [extracellular space] -> Sodium [cytosol] + L-Leucine [extracellular space] + L-Proline [cytosol] | several | - | G_9057__46__1 [SLC7A6] | 14770309, 14770310
Y+Lat2 Utilized Transport | Sodium [extracellular space] + L-Leucine [extracellular space] + L-Proline [cytosol] -> Sodium [cytosol] + L-Leucine [cytosol] + L-Proline [extracellular space] | several | - | G_9057__46__1 [SLC7A6] | 14770309, 14770310
Y+Lat2 Utilized Transport | Sodium [extracellular space] + L-Leucine [cytosol] + L-Valine [extracellular space] -> Sodium [cytosol] + L-Leucine [extracellular space] + L-Valine [cytosol] | several | - | G_9057__46__1 [SLC7A6] | 14770309, 14770310
Y+Lat2 Utilized Transport | Sodium [extracellular space] + L-Leucine [extracellular space] + L-Valine [cytosol] -> Sodium [cytosol] + L-Leucine [cytosol] + L-Valine [extracellular space] | several | - | G_9057__46__1 [SLC7A6] | 14770309, 14770310
Y+Lat2 Utilized Transport | Sodium [extracellular space] + L-Threonine [extracellular space] + L-Leucine [cytosol] -> Sodium [cytosol] + L-Threonine [cytosol] + L-Leucine [extracellular space] | several | - | G_9057__46__1 [SLC7A6] | 14770309, 14770310
Y+Lat2 Utilized Transport | Sodium [extracellular space] + L-Threonine [cytosol] + L-Leucine [extracellular space] -> Sodium [cytosol] + L-Threonine [extracellular space] + L-Leucine [cytosol] | several | - | G_9057__46__1 [SLC7A6] | 14770309, 14770310
Amino Acid-Polyamine-Organocation (Apc) Tcdb:2.A.3.8.15 | L-Lysine [extracellular space] + L-Leucine [cytosol] -> L-Lysine [cytosol] + L-Leucine [extracellular space] | several | - | G_11136__46__1 [SLC7A9] | 14770309, 14770310
Y+Lat2 Utilized Transport | Sodium [extracellular space] + Ornithine [cytosol] + L-Leucine [extracellular space] -> Sodium [cytosol] + L-Leucine [cytosol] + Ornithine [extracellular space] | several | - | G_9057__46__1 [SLC7A6] | 14770309, 14770310
Transport of 3, 4-Dihydroxy-L-Phenylalanine by Lat1 in Association with 4F2Hc, Across the Apical Surface of the Membranes | L-Dopa [extracellular space] + L-Leucine [cytosol] -> L-Dopa [cytosol] + L-Leucine [extracellular space] | several | - | G_8140__46__1 [SLC7A5] and G_6520__46__1 [SLC3A2] | 10958334, 19035290, 12634921, 11901210
Transport of L-Leucine by Atb0 Transporter | 2 Sodium [extracellular space] + Chloride [extracellular space] + L-Leucine [extracellular space] -> 2 Sodium [cytosol] + Chloride [cytosol] + L-Leucine [cytosol] | several | - | G_11254__46__1 [SLC6A14] | 18195088
Transport of L-Cystine in Exchange of L-Leucine by B0, +At Transporter | L-Cystine [extracellular space] + L-Leucine [cytosol] -> L-Cystine [cytosol] + L-Leucine [extracellular space] | several | - | G_11136__46__1 [SLC7A9] and G_6519__46__1 [SLC3A1] | 10958334, 19184091, 18195088, 11546643